One subsystem of bin_216 (David-Lee86/min-com-choc), a genome-scale metabolic model of an organism or community that the file does not name: 5 reactions and 3 genes.

1. Glycocholate amidohydrolase
   glycocholate + H2O → cholate + glycine  (cytosol)
   Genes: (bin_216_contig2_288471_288695_+) or (bin_216_contig10_258491_259447_+) or (bin_216_contig2_288731_289432_+)

2. RXN-17388
   glycochenodeoxycholate + H2O → chenodeoxycholate + glycine  (cytosol)
   Genes: (bin_216_contig2_288471_288695_+) or (bin_216_contig10_258491_259447_+) or (bin_216_contig2_288731_289432_+)

3. chenodeoxycholoyltaurine amidohydrolase
   taurochenodeoxycholate + H2O → chenodeoxycholate + taurine  (cytosol)

4. Taurocholate amidohydrolase
   taurocholate + H2O → cholate + taurine  (cytosol)

5. RXN-21345
   tauroursodeoxycholate + H2O → ursodeoxycholate + taurine  (cytosol)

Genes: bin_216_contig2_288471_288695_+, bin_216_contig10_258491_259447_+, bin_216_contig2_288731_289432_+

Subsystem: bile acids deconjugation